Tryptophan metabolism in Escherichia coli KTE69
Subsystem of AGORA2 Escherichia coli KTE69, a genome-scale metabolic model of Escherichia coli KTE69, version 2.01. It holds 18 reactions and 27 genes.

- 5-hydroxy-L-tryptophan + H+ => CO2 + Serotonin in the cytosol. 5-Hydroxy-L-Tryptophan Decarboxy-Lyase (EC 4.1.1.28), encoded by WP_001005579.1 or A1UA_RS02280.
- 5-hydroxykynurenine + H+ => 5-Hydroxykynurenamine + CO2 in the cytosol. 5-Hydroxykynurenamine Decarboxy-Lyase (EC 4.1.1.28), encoded by WP_001005579.1 or A1UA_RS02280.
- 2 Acetyl-CoA <=> Acetoacetyl-CoA + CoA in the cytosol. Acetyl Coenzyme A C-Acetyltransferase (EC 2.3.1.9), encoded by (A1UA_RS11370 or A1UA_RS02830 or A1UA_RS10760 or WP_000531914.1 or WP_000438700.1) or (WP_000656018.1 or A1UA_RS10760 or WP_000786515.1 or A1UA_RS08455 or A1UA_RS02830 or A1UA_RS11370).
- chorismate + L-glutamine => anthranilate + L-glutamate + H+ + Pyruvate in the cytosol. anthranilate synthase (EC 4.1.3.27), encoded by 1182676.3.171_1.peg or 1182676.3.2305_1.peg.
- anthranilate + 5-Phospho-alpha-D-ribose 1-diphosphate => Diphosphate + N-(5-Phospho-D-ribosyl)anthranilate in the cytosol. anthranilate phosphoribosyltransferase (EC 2.4.2.18), encoded by 1182676.3.2306_5.peg.
- N-(5-Phospho-D-ribosyl)anthranilate <=> 1-(2-Carboxyphenylamino)-1-deoxy-D-ribulose 5-phosphate in the cytosol. phosphoribosylanthranilate isomerase (EC 5.3.1.24), encoded by 1182676.3.2307_9_6.peg.
- 1-(2-Carboxyphenylamino)-1-deoxy-D-ribulose 5-phosphate + H+ => C-(3-Indolyl)-glycerol 3-phosphate + CO2 + H2O in the cytosol. indole-3-glycerol-phosphate synthase (EC 4.1.1.48), encoded by 1182676.3.2307_9_6.peg.
- C-(3-Indolyl)-glycerol 3-phosphate + L-serine => Glyceraldehyde 3-phosphate + H2O + L-tryptophan in the cytosol. tryptophan synthase (indoleglycerol phosphate) (EC 4.2.1.20), encoded by 1182676.3.2308_11.peg or 1182676.3.2309_10.peg.
- C-(3-Indolyl)-glycerol 3-phosphate <=> Glyceraldehyde 3-phosphate + Indole in the cytosol. (1S,2R)-1-C-(indol-3-yl)glycerol 3-phosphate (EC 4.2.1.20), encoded by (A1UA_RS13915 and A1UA_RS13910) or A1UA_RS21570.
- Indole + L-serine => H2O + L-tryptophan in the cytosol. tryptophan synthase (indole) (EC 4.2.1.122, 4.2.1.20), encoded by (A1UA_RS13915 and A1UA_RS13910) or A1UA_RS21570.
- H+ + L-tryptophan => CO2 + Tryptamine in the cytosol. L-Tryptophan Decarboxy-Lyase (EC 4.1.1.28), encoded by A1UA_RS02280 or WP_001005579.1.
- O2 + L-tryptophan => CO2 + H2O + Indole-3-acetamide in the cytosol. Tryptophan 2-monooxygenase (EC 1.13.12.3), no gene assigned.
- H2O + L-tryptophan => Indole + Ammonium + Pyruvate in the cytosol. Tryptophanase (L-tryptophan) irreversible, no gene assigned.
- chorismate + Ammonium => anthranilate + H2O + H+ + Pyruvate in the cytosol. anthranilate synthase 2 (EC 4.1.3.27), encoded by A1UA_RS13925 and A1UA_RS13930.
- 5-(beta-Formylethyl)-4,6-dihydroxypicolinate + H2O + NADP+ <=> 5-(beta-Carboxyethyl)-4,6-dihydroxypicolinate + 2 H+ + NADPH in the cytosol. 5-(2-Formylethyl)-4,6-dihydroxypicolinate: NADP+ Oxidoreductase, encoded by WP_000799956.1 or A1UA_RS05185 or WP_001289165.1.
- 5-(beta-Formylethyl)-4,6-dihydroxypicolinate + H2O + NAD+ <=> 5-(beta-Carboxyethyl)-4,6-dihydroxypicolinate + 2 H+ + NADH in the cytosol. 5-(2-Formylethyl)-4,6-dihydroxypicolinate: NAD+ Oxidoreductase, encoded by WP_000799956.1 or WP_001289165.1 or A1UA_RS05185.
- 2 3-hydroxyanthranilate + 4 O2 => Cinnavalininate + 2 Hydrogen peroxide + 4 H+ + 2 superoxide in the cytosol. Catalase (EC 1.11.1.6), encoded by A1UA_RS16490 or A1UA_RS02345.
- cis,cis-2-amino-3-(3-oxoprop-1-enyl)but-2-enedioate + H+ => 2-aminomuconate 6-semialdehyde(1-) + CO2 in the cytosol. Picolinic Acid Decarboxylase (EC 4.1.1.45), encoded by WP_001329974.1.

Genes: WP_001005579.1, A1UA_RS02280, A1UA_RS11370, A1UA_RS02830, A1UA_RS10760, WP_000531914.1, WP_000438700.1, WP_000656018.1, WP_000786515.1, A1UA_RS08455, 1182676.3.2306_5.peg, 1182676.3.171_1.peg, 1182676.3.2305_1.peg, A1UA_RS13925, A1UA_RS13930, WP_000799956.1, A1UA_RS05185, WP_001289165.1, A1UA_RS16490, A1UA_RS02345, 1182676.3.2307_9_6.peg, WP_001329974.1, 1182676.3.2308_11.peg, 1182676.3.2309_10.peg, A1UA_RS13915, A1UA_RS13910, A1UA_RS21570